585528.15 (emmamglass/Gardnerella_Pangenome): Tyrosine metabolism
Organism: Gardnerella vaginalis ATCC 14018 = JCM 11026
5 reactions and 5 genes.
The model file names no subsystems; reactions are grouped by the subsystem or pathway that their identifiers have in BiGG, VMH, KEGG or MetaCyc, so a group may be only a fragment of its pathway.
Identifiers like nop:Nos7524_1812 are KEGG genes, often of other species, which seem to stand in for this genome's matching genes.

1. 3-(4-Hydroxyphenyl)pyruvate keto-enol-isomerase, EC 5.3.2.1
   p-hydroxyphenylpyruvate -> 4-Hydroxy-enol-phenylpyruvate  (cytosol)
   Genes: nop:Nos7524_1812

2. 3,4-Dihydroxyphenylglycolaldehyde Reductase, EC 1.1.1.1
   3,4-Dihydroxymandelaldehyde + NADH + H+ <-> 3,4-Dihydroxyphenylethyleneglycol + NAD  (cytosol)
   Genes: gvg:HMPREF0421_20841 or gvg:HMPREF0421_21285

3. 3,4-Dihydroxy-L-Phenylalanine:Oxygen 4,5-Oxidoreductase (Recyclizing), EC 1.13.11.-, 1.13.11.29
   O2 + L-Dopa -> 4-(L-Alanin-3-yl)-2-hydroxy-cis,cis-muconate 6-semialdehyde + H+  (cytosol)
   Genes: mtv:RVBD_0781

4. 5-Oxopent-3-ene-1,2,5-tricarboxylate carboxy-lyase, EC 4.1.1.68
   5-Carboxy-2-oxohept-3-enedioate + H+ -> 2-Hydroxyhepta-2,4-dienedioate + CO2  (cytosol)
   Genes: aad:TC41_0457

5. rxn02885, EC 5.3.2.M1, 5.3.3.-
   2-Oxohept-3-enedioate <-> 2-Hydroxyhepta-2,4-dienedioate  (cytosol)
   Genes: aad:TC41_0457

Genes: nop:Nos7524_1812, gvg:HMPREF0421_20841, gvg:HMPREF0421_21285, mtv:RVBD_0781, aad:TC41_0457